filtered-Reactions.tbl (DriesClose/Validation-PaRMMoSaHN): pyrimidine ribonucleosides degradation
Organism: an organism or community that the file does not name
5 reactions and 2 genes.

reaction | equation | compartment | EC | gene rule | PMID
Cytidine aminohydrolase | H2O + H+ + Cytidine => NH3 + Uridine | cytosol | 3.5.4.5, 3.5.4.14 | KDHFCO_05575 | -
Uridine:phosphate alpha-D-ribosyltransferase | Phosphate + Uridine <=> Uracil + Ribose 1-phosphate | cytosol | 2.4.2.2, 2.4.2.3 | KDHFCO_05560 | -
5-fluorouridine:phosphate alpha-D-ribosyltransferase | Ribose 1-phosphate + 5-FU <=> Phosphate + 5-Fluorouridine | cytosol | 2.4.2.2, 2.4.2.3 | KDHFCO_05560 | -
Deoxycytidine aminohydrolase | H2O + H+ + Deoxycytidine => NH3 + Deoxyuridine | cytosol | 3.5.4.5, 3.5.4.14 | KDHFCO_05575 | -
5'-deoxy-5-fluorocytidine aminohydrolase | H2O + H+ + 5'-Deoxy-5-fluorocytidine => NH3 + Doxifluridine | cytosol | 3.5.4.5, 3.5.4.14 | KDHFCO_05575 | -

Genes: KDHFCO_05560, KDHFCO_05575